One subsystem of AGORA2 Escherichia coli DEC4A, a genome-scale metabolic model of Escherichia coli DEC4A, version 2.01: 12 reactions and 20 genes.

reaction | equation | compartment | EC | gene rule | PMID
D-Glutamate hydro-lyase (cyclizing) | D-Glutamate <-> 5-Oxo-D-proline + H2O | cytosol | - | BD60_RS09935 | -
glutamate racemase | D-Glutamate <-> L-glutamate | cytosol | 5.1.1.3 | 868149.3.4427.peg | -
4-aminobutyrate transaminase | 4-Aminobutanoate + 2-Oxoglutarate <-> L-glutamate + Succinic semialdehyde | cytosol | 2.6.1.19 | BD60_RS16345 or BD60_RS09775 | -
L-Alanine Transaminase | 2-Oxoglutarate + L-alanine <-> L-glutamate + Pyruvate | cytosol | 2.6.1.2 | 868149.3.2915.peg | -
ATP:L-glutamate 1-phosphotransferase | ATP + L-glutamate + H+ <-> ADP + L-Glutamyl 1-phosphate | cytosol | - | BD60_RS08450 or WP_001301560.1 | -
Glutamine Synthetase | ATP + L-glutamate + Ammonium -> ADP + L-glutamine + H+ + phosphate | cytosol | 6.3.1.2 | 868149.3.4287_18.peg | -
glutaminase | L-glutamine + H2O -> L-glutamate + Ammonium | cytosol | 1.4.1.13, 1.4.7.1, 3.5.1.2, 3.5.1.38, 4.3.3.6, 6.3.4.2, 6.3.5.2, 6.3.5.4, 6.3.5.5 | 868149.3.1635.peg or 868149.3.371.peg | -
Glutamate Decarboxylase | L-glutamate + H+ -> 4-Aminobutanoate + CO2 | cytosol | 4.1.1.15 | (BD60_RS05750 or BD60_RS17035) or (WP_001295380.1 or WP_000978640.1) | -
L-Glutamate:NADP+ oxidoreductase (transaminating) | 2 L-glutamate + NADP+ <-> 2-Oxoglutarate + L-glutamine + H+ + NADPH | cytosol | 1.4.1.13 | BD60_RS07035 and (BD60_RS07030 or BD60_RS09880) | -
glutamate synthase (NADH2) | 2-Oxoglutarate + L-glutamine + H+ + NADH -> 2 L-glutamate + NAD+ | cytosol | 1.4.1.13 | 868149.3.3880_1.peg or 868149.3.3881_2.peg | -
1-pyrroline-5-carboxylate dehydrogenase | 1-Pyrroline-5-carboxylate + 2 H2O + NAD+ -> L-glutamate + H+ + NADH | cytosol | 1.5.1.12 | BD60_RS19425 | -
1-pyrroline-5-carboxylate dehydrogenase | L-Glutamate 5-semialdehyde + H2O + NAD+ -> L-glutamate + 2 H+ + NADH | cytosol | 1.5.1.12 | BD60_RS19425 | -

Subsystem: Glutamate metabolism